A KEGG organism pathway
Organism: Dokdonia sp. Dokd-P16 (Prokaryotes > Bacteria > Bacteroidota > Dokdonia)
The steps and any description are KEGG's general ones. This genome's genes are matched to them by orthology.

Reaction sequence 1 (genes listed for only part of it):
1. GTP => Formamidopyrimidine nucleoside triphosphate. GTP + H2O <=> Formamidopyrimidine nucleoside triphosphate (R00428, EC 3.5.4.16). Catalysed by GTP cyclohydrolase IA: folE (DCS32_14090), DCS32_10130.
2. Formamidopyrimidine nucleoside triphosphate => 2,5-Diaminopyrimidine nucleoside triphosphate. Formamidopyrimidine nucleoside triphosphate + H2O <=> 2,5-Diaminopyrimidine nucleoside triphosphate + Formate (R05046, EC 3.5.4.16). Catalysed by GTP cyclohydrolase IA: folE, DCS32_10130.
3. 2,5-Diaminopyrimidine nucleoside triphosphate <=> 2,5-Diamino-6-(5'-triphosphoryl-3',4'-trihydroxy-2'-oxopentyl)-amino-4-oxopyrimidine (R05048, EC 3.5.4.16). Catalysed by GTP cyclohydrolase IA: folE, DCS32_10130.
4. 2,5-Diamino-6-(5'-triphosphoryl-3',4'-trihydroxy-2'-oxopentyl)-amino-4-oxopyrimidine => 7,8-Dihydroneopterin 3'-triphosphate. 7,8-Dihydroneopterin 3'-triphosphate + H2O <=> 2,5-Diamino-6-(5'-triphosphoryl-3',4'-trihydroxy-2'-oxopentyl)-amino-4-oxopyrimidine (R04639, EC 3.5.4.16). Catalysed by GTP cyclohydrolase IA: folE, DCS32_10130.
5. 7,8-Dihydroneopterin 3'-triphosphate => Dihydroneopterin phosphate. Reaction R04638. No gene is listed for this step.
6. Dihydroneopterin phosphate => 7,8-Dihydroneopterin. Reaction R04621. No gene is listed for this step.
* Alternative to steps 5-6: 7,8-Dihydroneopterin 3'-triphosphate => 7,8-Dihydroneopterin. 7,8-Dihydroneopterin 3'-triphosphate + 3 H2O <=> 7,8-Dihydroneopterin + 3 Orthophosphate (R04620, EC 3.1.3.1). Catalysed by alkaline phosphatase: DCS32_09240.
7. 7,8-Dihydroneopterin => 6-(Hydroxymethyl)-7,8-dihydropterin. 7,8-Dihydroneopterin <=> Glycolaldehyde + 6-(Hydroxymethyl)-7,8-dihydropterin (R03504, EC 4.1.2.25). Catalysed by 7,8-dihydroneopterin aldolase/epimerase/oxygenase: folB (DCS32_06165).
8. 6-(Hydroxymethyl)-7,8-dihydropterin => 6-Hydroxymethyl-7,8-dihydropterin diphosphate. Reaction R03503. No gene is listed for this step.
9. From the product of step 7: 6-(Hydroxymethyl)-7,8-dihydropterin => Dihydropteroate. 6-(Hydroxymethyl)-7,8-dihydropterin + 4-Aminobenzoate <=> Dihydropteroate + H2O (R03066, EC 2.5.1.15). Catalysed by dihydropteroate synthase: folP (DCS32_01340).
10. From the product of step 8: 6-Hydroxymethyl-7,8-dihydropterin diphosphate => Dihydropteroate. 6-Hydroxymethyl-7,8-dihydropterin diphosphate + 4-Aminobenzoate <=> Diphosphate + Dihydropteroate (R03067, EC 2.5.1.15). Catalysed by dihydropteroate synthase: folP.
11. Dihydropteroate => Dihydrofolate. ATP + Dihydropteroate + L-Glutamate <=> ADP + Orthophosphate + Dihydrofolate (R02237, EC 6.3.2.12, 6.3.2.17). Catalysed by dihydrofolate synthase / folylpolyglutamate synthase: DCS32_09080.
12. Dihydrofolate <=> Tetrahydrofolate. Tetrahydrofolate + NAD+ <=> Dihydrofolate + NADH + H+ (R00936, EC 1.5.1.3). Catalysed by dihydrofolate reductase: DCS32_08090. Alternatively: Tetrahydrofolate + NADP+ <=> Dihydrofolate + NADPH + H+ (R00939, EC 1.5.1.3). Catalysed by dihydrofolate reductase: DCS32_08090.

Reaction sequence 2 (genes listed for only part of it):
1. GTP => Formamidopyrimidine nucleoside triphosphate. Reaction R00428 (folE, DCS32_10130), as in step 1 of reaction sequence 1.
2. Formamidopyrimidine nucleoside triphosphate => 2,5-Diaminopyrimidine nucleoside triphosphate. Reaction R05046 (folE, DCS32_10130), as in step 2 of reaction sequence 1.
3. 2,5-Diaminopyrimidine nucleoside triphosphate => 2,5-Diamino-6-(5'-triphosphoryl-3',4'-trihydroxy-2'-oxopentyl)-amino-4-oxopyrimidine. Reaction R05048 (folE, DCS32_10130), as in step 3 of reaction sequence 1.
4. 2,5-Diamino-6-(5'-triphosphoryl-3',4'-trihydroxy-2'-oxopentyl)-amino-4-oxopyrimidine => 7,8-Dihydroneopterin 3'-triphosphate. Reaction R04639 (folE, DCS32_10130), as in step 4 of reaction sequence 1.
5. 7,8-Dihydroneopterin 3'-triphosphate => 6-Carboxy-5,6,7,8-tetrahydropterin. 7,8-Dihydroneopterin 3'-triphosphate + H2O <=> 6-Carboxy-5,6,7,8-tetrahydropterin + Acetaldehyde + Triphosphate (R09959, EC 4.1.2.50). Catalysed by 6-pyruvoyltetrahydropterin/6-carboxytetrahydropterin synthase: DCS32_06600, DCS32_11840.
6. 6-Carboxy-5,6,7,8-tetrahydropterin => 7-Carboxy-7-carbaguanine. 6-Carboxy-5,6,7,8-tetrahydropterin <=> 7-Carboxy-7-carbaguanine + Ammonia (R10002, EC 4.3.99.3). Catalysed by 7-carboxy-7-deazaguanine synthase: DCS32_02220.
7. 7-Carboxy-7-carbaguanine => 7-Cyano-7-carbaguanine. Reaction R09978. No gene is listed for this step.
8. 7-Cyano-7-carbaguanine => 7-Aminomethyl-7-carbaguanine. Reaction R07605. No gene is listed for this step.

Further reactions:
* GTP => 2,5-Diamino-6-(5-phospho-D-ribosylamino)pyrimidin-4(3H)-one. GTP + 4 H2O <=> Formate + 2,5-Diamino-6-(5-phospho-D-ribosylamino)pyrimidin-4(3H)-one + 2 Orthophosphate (R00425, EC 3.5.4.25). Catalysed by GTP cyclohydrolase II: DCS32_07455; 3,4-dihydroxy 2-butanone 4-phosphate synthase / GTP cyclohydrolase II: ribB (DCS32_11180).
* 7,8-Dihydroneopterin 3'-triphosphate => 6-Pyruvoyltetrahydropterin. 7,8-Dihydroneopterin 3'-triphosphate <=> 6-Pyruvoyltetrahydropterin + Triphosphate (R04286, EC 4.2.3.12). Catalysed by 6-pyruvoyltetrahydropterin/6-carboxytetrahydropterin synthase: DCS32_06600, DCS32_11840.
* 7,8-Dihydroneopterin => 7,8-Dihydroxanthopterin. 7,8-Dihydroneopterin + Oxygen <=> 7,8-Dihydroxanthopterin + Formate + Glycolaldehyde (R11037, EC 1.13.11.81). Catalysed by 7,8-dihydroneopterin aldolase/epimerase/oxygenase: folB.
* 7,8-Dihydroneopterin <=> 7,8-Dihydromonapterin (R11073, EC 5.1.99.8). Catalysed by 7,8-dihydroneopterin aldolase/epimerase/oxygenase: folB.
* Dihydrofolate <=> Folate. Dihydrofolate + NAD+ <=> Folate + NADH + H+ (R02235, EC 1.5.1.3). Catalysed by dihydrofolate reductase: DCS32_08090.
* Folate => Tetrahydrofolate. Tetrahydrofolate + 2 NAD+ <=> Folate + 2 NADH + 2 H+ (R00937, EC 1.5.1.3). Catalysed by dihydrofolate reductase: DCS32_08090.
* Tetrahydrofolate <=> THF-L-glutamate. ATP + Tetrahydrofolate + L-Glutamate <=> ADP + Orthophosphate + THF-L-glutamate (R00942, EC 6.3.2.17). Catalysed by dihydrofolate synthase / folylpolyglutamate synthase: DCS32_09080.
* Folate => Tetrahydrofolate. Tetrahydrofolate + 2 NADP+ <=> Folate + 2 NADPH + 2 H+ (R00940, EC 1.5.1.3). Catalysed by dihydrofolate reductase: DCS32_08090.
* Dihydrofolate <=> Folate. Dihydrofolate + NADP+ <=> Folate + NADPH + H+ (R02236, EC 1.5.1.3). Catalysed by dihydrofolate reductase: DCS32_08090.
* Tetrahydrobiopterin => 4a-Hydroxytetrahydrobiopterin. L-Phenylalanine + Tetrahydrobiopterin + Oxygen <=> L-Tyrosine + 4a-Hydroxytetrahydrobiopterin (R07211, EC 1.14.16.1). Catalysed by phenylalanine-4-hydroxylase: DCS32_03885.
* 4a-Hydroxytetrahydrobiopterin => Dihydrobiopterin. 4a-Hydroxytetrahydrobiopterin <=> Dihydrobiopterin + H2O (R04734, EC 4.2.1.96). Catalysed by 4a-hydroxytetrahydrobiopterin dehydratase: DCS32_10920.
* 7,8-Dihydrobiopterin => Tetrahydrobiopterin. Tetrahydrobiopterin + NADP+ <=> 7,8-Dihydrobiopterin + NADPH + H+ (R11765, EC 1.5.1.3). Catalysed by dihydrofolate reductase: DCS32_08090.
* Chorismate => 4-Amino-4-deoxychorismate. Chorismate + L-Glutamine <=> 4-Amino-4-deoxychorismate + L-Glutamate (R01716, EC 2.6.1.85). Catalysed by para-aminobenzoate synthetase component I: pabB (DCS32_11080).
* THF-polyglutamate <=> THF-polyglutamate. ATP + THF-polyglutamate(n) + L-Glutamate <=> ADP + Orthophosphate + THF-polyglutamate(n+1) (R04241, EC 6.3.2.17). Catalysed by dihydrofolate synthase / folylpolyglutamate synthase: DCS32_09080.

This pathway is Folate biosynthesis - Dokdonia sp. Dokd-P16.
KEGG pathway dod00790
Class: Metabolism > Metabolism of cofactors and vitamins
